# Fatty acid metabolism - Apium graveolens (celery)
KEGG pathway agrv01212
Organism: Apium graveolens (celery) (Eukaryotes > Plants > Eudicots > Parsley family)
The steps and any description are KEGG's general ones. This genome's genes are matched to them by orthology.
Only part of this genome's gene assignments is listed here.
Class: Pathway map

## beta-Oxidation (module M00087, complete in this genome)
Step 1: Palmitoyl-CoA => trans-Hexadec-2-enoyl-CoA. Palmitoyl-CoA + FAD <=> trans-Hexadec-2-enoyl-CoA + FADH2 (R01279, EC 1.3.8.7). Catalysed by acyl-CoA dehydrogenase: 141703133.
Step 2: trans-Hexadec-2-enoyl-CoA <=> (S)-3-Hydroxyhexadecanoyl-CoA. (S)-3-Hydroxyhexadecanoyl-CoA <=> trans-Hexadec-2-enoyl-CoA + H2O (R04738, EC 4.2.1.17). Catalysed by enoyl-CoA hydratase: 141678146.
Step 3: (S)-3-Hydroxyhexadecanoyl-CoA <=> 3-Oxopalmitoyl-CoA. Reaction R04737.
Step 4: 3-Oxopalmitoyl-CoA <=> Tetradecanoyl-CoA + Acetyl-CoA. Tetradecanoyl-CoA + Acetyl-CoA <=> CoA + 3-Oxopalmitoyl-CoA (R03991, EC 2.3.1.16). Catalysed by acetyl-CoA acyltransferase 1: 141672440.
Step 5: Tetradecanoyl-CoA => trans-Tetradec-2-enoyl-CoA. Tetradecanoyl-CoA + FAD <=> trans-Tetradec-2-enoyl-CoA + FADH2 (R03990, EC 1.3.8.7). Catalysed by acyl-CoA dehydrogenase: 141703133.
Step 6: trans-Tetradec-2-enoyl-CoA <=> (S)-3-Hydroxytetradecanoyl-CoA. (S)-3-Hydroxytetradecanoyl-CoA <=> trans-Tetradec-2-enoyl-CoA + H2O (R04740, EC 4.2.1.17). Catalysed by enoyl-CoA hydratase: 141678146.
Step 7: (S)-3-Hydroxytetradecanoyl-CoA <=> 3-Oxotetradecanoyl-CoA. Reaction R04739.
Step 8: 3-Oxotetradecanoyl-CoA <=> Lauroyl-CoA + Acetyl-CoA. Lauroyl-CoA + Acetyl-CoA <=> CoA + 3-Oxotetradecanoyl-CoA (R03858, EC 2.3.1.16). Catalysed by acetyl-CoA acyltransferase 1: 141672440.
Step 9: Lauroyl-CoA => 2-trans-Dodecenoyl-CoA. Lauroyl-CoA + FAD <=> 2-trans-Dodecenoyl-CoA + FADH2 (R03857, EC 1.3.8.7). Catalysed by acyl-CoA dehydrogenase: 141703133.
Step 10: 2-trans-Dodecenoyl-CoA <=> (S)-3-Hydroxydodecanoyl-CoA. (S)-3-Hydroxydodecanoyl-CoA <=> 2-trans-Dodecenoyl-CoA + H2O (R04170, EC 4.2.1.17). Catalysed by enoyl-CoA hydratase: 141678146.
Step 11: (S)-3-Hydroxydodecanoyl-CoA <=> 3-Oxododecanoyl-CoA. Reaction R04741.
Step 12: 3-Oxododecanoyl-CoA <=> Decanoyl-CoA + Acetyl-CoA. Decanoyl-CoA + Acetyl-CoA <=> CoA + 3-Oxododecanoyl-CoA (R04742, EC 2.3.1.16). Catalysed by acetyl-CoA acyltransferase 1: 141672440.
Step 13: Decanoyl-CoA => trans-Dec-2-enoyl-CoA. Decanoyl-CoA + FAD <=> trans-Dec-2-enoyl-CoA + FADH2 (R04754, EC 1.3.8.7). Catalysed by acyl-CoA dehydrogenase: 141703133.
Step 14: trans-Dec-2-enoyl-CoA <=> (S)-Hydroxydecanoyl-CoA. (S)-Hydroxydecanoyl-CoA <=> trans-Dec-2-enoyl-CoA + H2O (R04744, EC 4.2.1.17). Catalysed by enoyl-CoA hydratase: 141678146.
Step 15: (S)-Hydroxydecanoyl-CoA <=> 3-Oxodecanoyl-CoA. Reaction R04743.
Step 16: 3-Oxodecanoyl-CoA <=> Octanoyl-CoA + Acetyl-CoA. Octanoyl-CoA + Acetyl-CoA <=> CoA + 3-Oxodecanoyl-CoA (R03778, EC 2.3.1.16). Catalysed by acetyl-CoA acyltransferase 1: 141672440.
Step 17: Octanoyl-CoA => trans-Oct-2-enoyl-CoA. Octanoyl-CoA + FAD <=> trans-Oct-2-enoyl-CoA + FADH2 (R03777, EC 1.3.8.7). Catalysed by acyl-CoA dehydrogenase: 141703133.
Step 18: trans-Oct-2-enoyl-CoA <=> (S)-3-Hydroxyoctanoyl-CoA. (S)-3-Hydroxyoctanoyl-CoA <=> trans-Oct-2-enoyl-CoA + H2O (R04746, EC 4.2.1.17). Catalysed by enoyl-CoA hydratase: 141678146.
Step 19: (S)-3-Hydroxyoctanoyl-CoA <=> 3-Oxooctanoyl-CoA. Reaction R04745.
Step 20: 3-Oxooctanoyl-CoA <=> Hexanoyl-CoA + Acetyl-CoA. Hexanoyl-CoA + Acetyl-CoA <=> CoA + 3-Oxooctanoyl-CoA (R04747, EC 2.3.1.16). Catalysed by acetyl-CoA acyltransferase 1: 141672440.
Step 21: Hexanoyl-CoA => trans-Hex-2-enoyl-CoA. Hexanoyl-CoA + FAD <=> trans-Hex-2-enoyl-CoA + FADH2 (R04751, EC 1.3.8.7). Catalysed by acyl-CoA dehydrogenase: 141703133.
Step 22: trans-Hex-2-enoyl-CoA <=> (S)-Hydroxyhexanoyl-CoA. (S)-Hydroxyhexanoyl-CoA <=> trans-Hex-2-enoyl-CoA + H2O (R04749, EC 4.2.1.17). Catalysed by enoyl-CoA hydratase: 141678146.
Step 23: (S)-Hydroxyhexanoyl-CoA <=> 3-Oxohexanoyl-CoA. Reaction R04748.
Step 24: 3-Oxohexanoyl-CoA <=> Butanoyl-CoA + Acetyl-CoA. Acetyl-CoA + Butanoyl-CoA <=> CoA + 3-Oxohexanoyl-CoA (R01177, EC 2.3.1.16). Catalysed by acetyl-CoA acyltransferase 1: 141672440.
Step 25: Butanoyl-CoA <=> Crotonoyl-CoA. Butanoyl-CoA + FAD <=> FADH2 + Crotonoyl-CoA (R01175, EC 1.3.8.7). Catalysed by acyl-CoA dehydrogenase: 141703133.
Step 26: Crotonoyl-CoA <=> (S)-3-Hydroxybutanoyl-CoA. (S)-3-Hydroxybutanoyl-CoA <=> Crotonoyl-CoA + H2O (R03026, EC 4.2.1.17). Catalysed by enoyl-CoA hydratase: 141678146.
Step 27: (S)-3-Hydroxybutanoyl-CoA <=> Acetoacetyl-CoA. Reaction R01975.
Step 28: Acetoacetyl-CoA <=> Acetyl-CoA. 2 Acetyl-CoA <=> CoA + Acetoacetyl-CoA (R00238, EC 2.3.1.16). Catalysed by acetyl-CoA acyltransferase 1: 141672440.

## Fatty acid biosynthesis, elongation (module M00083, complete in this genome)
Step 1: Acetyl-[acyl-carrier protein] + Malonyl-[acyl-carrier protein] => Acetoacetyl-[acp]. Acetyl-[acyl-carrier protein] + Malonyl-[acyl-carrier protein] <=> Acetoacetyl-[acp] + CO2 + Acyl-carrier protein (R04355, EC 2.3.1.179). Catalysed by 3-oxoacyl-[acyl-carrier-protein] synthase II: 141675311, 141678230, 141706660, 141724506.
Step 2: Acetoacetyl-[acp] => (3R)-3-Hydroxybutanoyl-[acyl-carrier protein]. Reaction R04533.
Step 3: (3R)-3-Hydroxybutanoyl-[acyl-carrier protein] => But-2-enoyl-[acyl-carrier protein]. Reaction R04428.
Step 4: But-2-enoyl-[acyl-carrier protein] => Butyryl-[acp]. Butyryl-[acp] + NADP+ <=> But-2-enoyl-[acyl-carrier protein] + NADPH + H+ (R04430, EC 1.3.1.-). Catalysed by mitochondrial enoyl-[acyl-carrier protein] reductase / trans-2-enoyl-CoA reductase: 141697531, 141698184.
Step 5: Butyryl-[acp] + Malonyl-[acyl-carrier protein] => 3-Oxohexanoyl-[acp]. Butyryl-[acp] + Malonyl-[acyl-carrier protein] <=> 3-Oxohexanoyl-[acp] + CO2 + Acyl-carrier protein (R04952, EC 2.3.1.179). Catalysed by 3-oxoacyl-[acyl-carrier-protein] synthase II: 141675311, 141678230, 141706660, 141724506.
Step 6: 3-Oxohexanoyl-[acp] => (3R)-3-Hydroxyhexanoyl-[acyl-carrier protein]. Reaction R04953.
Step 7: (3R)-3-Hydroxyhexanoyl-[acyl-carrier protein] => trans-Hex-2-enoyl-[acp]. Reaction R04954.
Step 8: trans-Hex-2-enoyl-[acp] => Hexanoyl-[acp]. Hexanoyl-[acp] + NADP+ <=> trans-Hex-2-enoyl-[acp] + NADPH + H+ (R04956, EC 1.3.1.-). Catalysed by mitochondrial enoyl-[acyl-carrier protein] reductase / trans-2-enoyl-CoA reductase: 141697531, 141698184.
Step 9: Hexanoyl-[acp] + Malonyl-[acyl-carrier protein] => 3-Oxooctanoyl-[acp]. Hexanoyl-[acp] + Malonyl-[acyl-carrier protein] <=> 3-Oxooctanoyl-[acp] + CO2 + Acyl-carrier protein (R04957, EC 2.3.1.179). Catalysed by 3-oxoacyl-[acyl-carrier-protein] synthase II: 141675311, 141678230, 141706660, 141724506.
Step 10: 3-Oxooctanoyl-[acp] => (3R)-3-Hydroxyoctanoyl-[acyl-carrier protein]. Reaction R04536.
Step 11: (3R)-3-Hydroxyoctanoyl-[acyl-carrier protein] => trans-Oct-2-enoyl-[acp]. Reaction R04537.
Step 12: trans-Oct-2-enoyl-[acp] => Octanoyl-[acp]. Octanoyl-[acp] + NADP+ <=> trans-Oct-2-enoyl-[acp] + NADPH + H+ (R04959, EC 1.3.1.-). Catalysed by mitochondrial enoyl-[acyl-carrier protein] reductase / trans-2-enoyl-CoA reductase: 141697531, 141698184.
Step 13: Octanoyl-[acp] + Malonyl-[acyl-carrier protein] => 3-Oxodecanoyl-[acp]. Octanoyl-[acp] + Malonyl-[acyl-carrier protein] <=> 3-Oxodecanoyl-[acp] + CO2 + Acyl-carrier protein (R04960, EC 2.3.1.179). Catalysed by 3-oxoacyl-[acyl-carrier-protein] synthase II: 141675311, 141678230, 141706660, 141724506.
Step 14: 3-Oxodecanoyl-[acp] => (3R)-3-Hydroxydecanoyl-[acyl-carrier protein]. Reaction R04534.
Step 15: (3R)-3-Hydroxydecanoyl-[acyl-carrier protein] => trans-Dec-2-enoyl-[acp]. Reaction R04535.
Step 16: trans-Dec-2-enoyl-[acp] => Decanoyl-[acp]. Decanoyl-[acp] + NADP+ <=> trans-Dec-2-enoyl-[acp] + NADPH + H+ (R04962, EC 1.3.1.-). Catalysed by mitochondrial enoyl-[acyl-carrier protein] reductase / trans-2-enoyl-CoA reductase: 141697531, 141698184.
Step 17: Decanoyl-[acp] + Malonyl-[acyl-carrier protein] => 3-Oxododecanoyl-[acp]. Decanoyl-[acp] + Malonyl-[acyl-carrier protein] <=> 3-Oxododecanoyl-[acp] + CO2 + Acyl-carrier protein (R04963, EC 2.3.1.179). Catalysed by 3-oxoacyl-[acyl-carrier-protein] synthase II: 141675311, 141678230, 141706660, 141724506.
Step 18: 3-Oxododecanoyl-[acp] => (3R)-3-Hydroxydodecanoyl-[acyl-carrier protein]. Reaction R04964.
Step 19: (3R)-3-Hydroxydodecanoyl-[acyl-carrier protein] => trans-Dodec-2-enoyl-[acp]. Reaction R04965.
Step 20: trans-Dodec-2-enoyl-[acp] => Dodecanoyl-[acyl-carrier protein]. Dodecanoyl-[acyl-carrier protein] + NADP+ <=> trans-Dodec-2-enoyl-[acp] + NADPH + H+ (R04725, EC 1.3.1.-). Catalysed by mitochondrial enoyl-[acyl-carrier protein] reductase / trans-2-enoyl-CoA reductase: 141697531, 141698184.
Step 21: Dodecanoyl-[acyl-carrier protein] + Malonyl-[acyl-carrier protein] => 3-Oxotetradecanoyl-[acp]. Dodecanoyl-[acyl-carrier protein] + Malonyl-[acyl-carrier protein] <=> 3-Oxotetradecanoyl-[acp] + CO2 + Acyl-carrier protein (R04726, EC 2.3.1.179). Catalysed by 3-oxoacyl-[acyl-carrier-protein] synthase II: 141675311, 141678230, 141706660, 141724506.
Step 22: 3-Oxotetradecanoyl-[acp] => (3R)-3-Hydroxytetradecanoyl-[acyl-carrier protein]. Reaction R04566.
Step 23: (3R)-3-Hydroxytetradecanoyl-[acyl-carrier protein] => trans-Tetradec-2-enoyl-[acp]. Reaction R04568.
Step 24: trans-Tetradec-2-enoyl-[acp] => Tetradecanoyl-[acp]. Tetradecanoyl-[acp] + NADP+ <=> trans-Tetradec-2-enoyl-[acp] + NADPH + H+ (R04967, EC 1.3.1.-). Catalysed by mitochondrial enoyl-[acyl-carrier protein] reductase / trans-2-enoyl-CoA reductase: 141697531, 141698184.
Step 25: Tetradecanoyl-[acp] + Malonyl-[acyl-carrier protein] => 3-Oxohexadecanoyl-[acp]. Tetradecanoyl-[acp] + Malonyl-[acyl-carrier protein] <=> 3-Oxohexadecanoyl-[acp] + CO2 + Acyl-carrier protein (R04968, EC 2.3.1.179). Catalysed by 3-oxoacyl-[acyl-carrier-protein] synthase II: 141675311, 141678230, 141706660, 141724506.
Step 26: 3-Oxohexadecanoyl-[acp] => (3R)-3-Hydroxypalmitoyl-[acyl-carrier protein]. Reaction R04543.
Step 27: (3R)-3-Hydroxypalmitoyl-[acyl-carrier protein] => trans-Hexadec-2-enoyl-[acp]. Reaction R04544.
Step 28: trans-Hexadec-2-enoyl-[acp] => Hexadecanoyl-[acp]. Hexadecanoyl-[acp] + NADP+ <=> trans-Hexadec-2-enoyl-[acp] + NADPH + H+ (R04970, EC 1.3.1.-). Catalysed by mitochondrial enoyl-[acyl-carrier protein] reductase / trans-2-enoyl-CoA reductase: 141697531, 141698184.

## Further reactions
  trans-Hex-2-enoyl-CoA => Hexanoyl-CoA. trans-Hex-2-enoyl-CoA + NADPH + H+ <=> Hexanoyl-CoA + NADP+ (R06985, EC 1.3.1.38). Catalysed by mitochondrial enoyl-[acyl-carrier protein] reductase / trans-2-enoyl-CoA reductase: 141697531, 141698184.
  trans-Oct-2-enoyl-CoA => Octanoyl-CoA. Octanoyl-CoA + NADP+ <=> trans-Oct-2-enoyl-CoA + NADPH + H+ (R03776, EC 1.3.1.38). Catalysed by mitochondrial enoyl-[acyl-carrier protein] reductase / trans-2-enoyl-CoA reductase: 141697531, 141698184.
  trans-Dec-2-enoyl-CoA => Decanoyl-CoA. Decanoyl-CoA + NADP+ <=> trans-Dec-2-enoyl-CoA + NADPH + H+ (R04753, EC 1.3.1.38). Catalysed by mitochondrial enoyl-[acyl-carrier protein] reductase / trans-2-enoyl-CoA reductase: 141697531, 141698184.
  2-trans-Dodecenoyl-CoA => Lauroyl-CoA. Lauroyl-CoA + NADP+ <=> 2-trans-Dodecenoyl-CoA + NADPH + H+ (R03856, EC 1.3.1.38). Catalysed by mitochondrial enoyl-[acyl-carrier protein] reductase / trans-2-enoyl-CoA reductase: 141697531, 141698184.
  trans-Tetradec-2-enoyl-CoA => Tetradecanoyl-CoA. Tetradecanoyl-CoA + NADP+ <=> trans-Tetradec-2-enoyl-CoA + NADPH + H+ (R03989, EC 1.3.1.38). Catalysed by mitochondrial enoyl-[acyl-carrier protein] reductase / trans-2-enoyl-CoA reductase: 141697531, 141698184.
  trans-Hexadec-2-enoyl-CoA => Palmitoyl-CoA. Palmitoyl-CoA + NADP+ <=> trans-Hexadec-2-enoyl-CoA + NADPH + H+ (R01278, EC 1.3.1.38). Catalysed by mitochondrial enoyl-[acyl-carrier protein] reductase / trans-2-enoyl-CoA reductase: 141697531, 141698184.
  (6Z,9Z,12Z,15Z,18Z,21Z)-3-Oxotetracosahexaenoyl-CoA => (4Z,7Z,10Z,13Z,16Z,19Z)-Docosahexaenoyl-CoA. (4Z,7Z,10Z,13Z,16Z,19Z)-Docosahexaenoyl-CoA + Acetyl-CoA <=> CoA + (6Z,9Z,12Z,15Z,18Z,21Z)-3-Oxotetracosahexaenoyl-CoA (R07937, EC 2.3.1.16). Catalysed by acetyl-CoA acyltransferase 1: 141672440.
  (6Z,9Z,12Z,15Z,18Z)-3-Oxotetracosapentaenoyl-CoA => (4Z,7Z,10Z,13Z,16Z)-Docosapentaenoyl-CoA. (4Z,7Z,10Z,13Z,16Z)-Docosapentaenoyl-CoA + Acetyl-CoA <=> CoA + (6Z,9Z,12Z,15Z,18Z)-3-Oxotetracosapentaenoyl-CoA (R07953, EC 2.3.1.16). Catalysed by acetyl-CoA acyltransferase 1: 141672440.
  Acetyl-CoA => Malonyl-CoA. ATP + Acetyl-CoA + HCO3- <=> ADP + Orthophosphate + Malonyl-CoA (R00742, EC 6.4.1.2). Catalysed by acetyl-CoA carboxylase carboxyl transferase subunit beta: accD (39331371); acetyl-CoA carboxylase biotin carboxyl carrier protein: 141693128; acetyl-CoA carboxylase / biotin carboxylase 1: 141711678.
  Hexadecanoic acid => Palmitoyl-CoA. ATP + Hexadecanoic acid + CoA <=> AMP + Palmitoyl-CoA + Diphosphate (R01280, EC 6.2.1.3). Catalysed by long-chain-fatty-acid---CoA ligase: 141680982, 141683780, 141720207.
  Hexadecanoyl-[acp] => 3-Oxostearoyl-[acp]. Hexadecanoyl-[acp] + Malonyl-[acyl-carrier protein] <=> 3-Oxostearoyl-[acp] + Acyl-carrier protein + CO2 (R07762, EC 2.3.1.179). Catalysed by 3-oxoacyl-[acyl-carrier-protein] synthase II: 141675311, 141678230, 141706660, 141724506.
  3-Hydroxyoctadecanoyl-CoA => (2E)-Octadecenoyl-CoA. 3-Hydroxyoctadecanoyl-CoA <=> (2E)-Octadecenoyl-CoA + H2O (R07760, EC 4.2.1.134). Catalysed by very-long-chain (3R)-3-hydroxyacyl-CoA dehydratase: 141689941, 141703213, 141712712.
  (2E)-Octadecenoyl-CoA => Stearoyl-CoA. (2E)-Octadecenoyl-CoA + NADPH + H+ <=> Stearoyl-CoA + NADP+ (R07761, EC 1.3.1.93). Catalysed by very-long-chain enoyl-CoA reductase: 141689218.
  Malonate => Malonyl-CoA. ATP + Malonate + CoA <=> AMP + Diphosphate + Malonyl-CoA (R12300, EC 6.2.1.76, 6.2.1.-). Catalysed by malonyl-CoA/methylmalonyl-CoA synthetase: 141723881.

## Modules complete in this genome
  beta-Oxidation, acyl-CoA synthesis (M00086)
  Fatty acid biosynthesis, elongation (M00083)
  beta-Oxidation (M00087)
